acMicro-4_SEED_model (celawson87/reverseEcology): Peptidoglycan biosynthesis
Organism: an organism or community that the file does not name
6 reactions and 5 genes.
The model file names no subsystems; reactions are grouped by the subsystem or pathway that their identifiers have in BiGG, VMH, KEGG or MetaCyc, so a group may be only a fragment of its pathway.

1. Undecaprenyl-diphosphate phosphohydrolase, EC 3.6.1.27
   Bactoprenyl diphosphate + H2O => H+ + Phosphate + Undecaprenylphosphate  (cytosol_0)
   Genes: kb|g.261684.CDS.318

2. UDPMurAc(oyl-L-Ala-D-gamma-Glu-L-Lys-D-Ala-D-Ala):undecaprenyl-, EC 2.7.8.13
   UDP-N-acetylmuramoyl-L-alanyl-D-glutamyl-6-carboxy-L-lysyl-D-alanyl- D-alanine + Undecaprenylphosphate <=> Undecaprenyl-diphospho-N-acetylmuramoyl-L-alanyl-D-glutamyl-meso-2-6-diaminopimeloyl-D-alanyl-D-alanine + UMP  (cytosol_0)
   Genes: kb|g.261684.CDS.274

3. UDPMurAc(oyl-L-Ala-D-gamma-Glu-L-Lys-D-Ala-D-Ala):undecaprenyl-, EC 2.7.8.13
   UDPMurAc(oyl-L-Ala-D-gamma-Glu-L-Lys-D-Ala-D-Ala) + Undecaprenylphosphate <=> UMP + MurAc(oyl-L-Ala-D-gamma-Glu-L-Lys-D-Ala-D-Ala)-diphospho- undecaprenol  (cytosol_0)
   Genes: kb|g.261684.CDS.274

4. UDP-N-acetylglucosamine-N-acetylmuramyl-(pentapeptide)pyrophosphoryl-undecaprenol N-acetylglucosamine transferase, EC 2.4.1.227
   MurAc(oyl-L-Ala-D-gamma-Glu-L-Lys-D-Ala-D-Ala)-diphospho- undecaprenol + UDP-N-acetylglucosamine <=> UDP + Undecaprenyl-diphospho-N-acetylmuramoyl-(N-acetylglucosamine)-L-alanyl-gamma-D-glutamyl-L-lysyl-D-alanyl-D-alanine  (cytosol_0)
   Genes: kb|g.261684.CDS.277

5. Undecaprenyl-diphospho-N-acetylmuramoyl-(N-acetylglucosamine)-, EC 6.3.1.2
   ATP + NH3 + Undecaprenyl-diphospho-N-acetylmuramoyl-(N-acetylglucosamine)-L-alanyl-gamma-D-glutamyl-L-lysyl-D-alanyl-D-alanine => H+ + Phosphate + Undecaprenyl-diphospho-N-acetylmuramoyl-(N-acetylglucosamine)-L-alanyl-D-isoglutaminyl-L-lysyl-D-alanyl-D-alanine + ADP  (cytosol_0)
   Genes: kb|g.261684.CDS.508 or kb|g.261684.CDS.510

6. UDP-N-acetylglucosamine-N-acetylmuramyl-(pentapeptide)pyrophosphoryl-undecaprenol N-acetylglucosamine transferase, EC 2.4.1.227
   Undecaprenyl-diphospho-N-acetylmuramoyl-L-alanyl-D-glutamyl-meso-2-6-diaminopimeloyl-D-alanyl-D-alanine + UDP-N-acetylglucosamine <=> UDP + Undecaprenyl-diphospho-N-acetylmuramoyl--N-acetylglucosamine-L-ala-D-glu-meso-2-6-diaminopimeloyl-D-ala-D-ala  (cytosol_0)
   Genes: kb|g.261684.CDS.277